# Metabolic pathways - Pieris napi (green-veined white) (part 1 of 9)
KEGG pathway pnap01100
Organism: Pieris napi (green-veined white) (Eukaryotes > Animals > Insects > Lepidoptera)
Projected from a reference pathway through KEGG orthologs, so not all of it need apply to this organism.
Class: Pathway map

[Fatty acid biosynthesis, elongation (module M00083, complete in this genome)]
(1) Acetyl-[acyl-carrier protein] + Malonyl-[acyl-carrier protein] <=> Acetoacetyl-[acp]. Acetyl-[acyl-carrier protein] + Malonyl-[acyl-carrier protein] <=> Acetoacetyl-[acp] + CO2 + Acyl-carrier protein (R04355, EC 2.3.1.179, 2.3.1.85). Catalysed by fatty acid synthase, animal type: FASN1 (125048659), 125054060, FASN3 (125063044), 125063045; 3-oxoacyl-[acyl-carrier-protein] synthase II: 125054766.
(2) Acetoacetyl-[acp] <=> (3R)-3-Hydroxybutanoyl-[acyl-carrier protein]. (3R)-3-Hydroxybutanoyl-[acyl-carrier protein] + NADP+ <=> Acetoacetyl-[acp] + NADPH + H+ (R04533, EC 2.3.1.85). Catalysed by fatty acid synthase, animal type: FASN1, 125054060, FASN3, 125063045.
(3) (3R)-3-Hydroxybutanoyl-[acyl-carrier protein] <=> But-2-enoyl-[acyl-carrier protein]. (3R)-3-Hydroxybutanoyl-[acyl-carrier protein] <=> But-2-enoyl-[acyl-carrier protein] + H2O (R04428, EC 2.3.1.85). Catalysed by fatty acid synthase, animal type: FASN1, 125054060, FASN3, 125063045.
(4) But-2-enoyl-[acyl-carrier protein] <=> Butyryl-[acp]. Butyryl-[acp] + NADP+ <=> But-2-enoyl-[acyl-carrier protein] + NADPH + H+ (R04430, EC 2.3.1.85, 1.3.1.-). Catalysed by fatty acid synthase, animal type: FASN1, 125054060, FASN3, 125063045; mitochondrial enoyl-[acyl-carrier protein] reductase / trans-2-enoyl-CoA reductase: 125060663.
(5) Butyryl-[acp] + Malonyl-[acyl-carrier protein] <=> 3-Oxohexanoyl-[acp]. Butyryl-[acp] + Malonyl-[acyl-carrier protein] <=> 3-Oxohexanoyl-[acp] + CO2 + Acyl-carrier protein (R04952, EC 2.3.1.179, 2.3.1.85). Catalysed by fatty acid synthase, animal type: FASN1, 125054060, FASN3, 125063045; 3-oxoacyl-[acyl-carrier-protein] synthase II: 125054766.
(6) 3-Oxohexanoyl-[acp] <=> (3R)-3-Hydroxyhexanoyl-[acyl-carrier protein]. (3R)-3-Hydroxyhexanoyl-[acyl-carrier protein] + NADP+ <=> 3-Oxohexanoyl-[acp] + NADPH + H+ (R04953, EC 2.3.1.85). Catalysed by fatty acid synthase, animal type: FASN1, 125054060, FASN3, 125063045.
(7) (3R)-3-Hydroxyhexanoyl-[acyl-carrier protein] <=> trans-Hex-2-enoyl-[acp]. (3R)-3-Hydroxyhexanoyl-[acyl-carrier protein] <=> trans-Hex-2-enoyl-[acp] + H2O (R04954, EC 2.3.1.85). Catalysed by fatty acid synthase, animal type: FASN1, 125054060, FASN3, 125063045.
(8) trans-Hex-2-enoyl-[acp] <=> Hexanoyl-[acp]. Hexanoyl-[acp] + NADP+ <=> trans-Hex-2-enoyl-[acp] + NADPH + H+ (R04956, EC 2.3.1.85, 1.3.1.-). Catalysed by fatty acid synthase, animal type: FASN1, 125054060, FASN3, 125063045; mitochondrial enoyl-[acyl-carrier protein] reductase / trans-2-enoyl-CoA reductase: 125060663.
(9) Hexanoyl-[acp] + Malonyl-[acyl-carrier protein] <=> 3-Oxooctanoyl-[acp]. Hexanoyl-[acp] + Malonyl-[acyl-carrier protein] <=> 3-Oxooctanoyl-[acp] + CO2 + Acyl-carrier protein (R04957, EC 2.3.1.179, 2.3.1.85). Catalysed by fatty acid synthase, animal type: FASN1, 125054060, FASN3, 125063045; 3-oxoacyl-[acyl-carrier-protein] synthase II: 125054766.
(10) 3-Oxooctanoyl-[acp] <=> (3R)-3-Hydroxyoctanoyl-[acyl-carrier protein]. (3R)-3-Hydroxyoctanoyl-[acyl-carrier protein] + NADP+ <=> 3-Oxooctanoyl-[acp] + NADPH + H+ (R04536, EC 2.3.1.85). Catalysed by fatty acid synthase, animal type: FASN1, 125054060, FASN3, 125063045.
(11) (3R)-3-Hydroxyoctanoyl-[acyl-carrier protein] <=> trans-Oct-2-enoyl-[acp]. (3R)-3-Hydroxyoctanoyl-[acyl-carrier protein] <=> trans-Oct-2-enoyl-[acp] + H2O (R04537, EC 2.3.1.85). Catalysed by fatty acid synthase, animal type: FASN1, 125054060, FASN3, 125063045.
(12) trans-Oct-2-enoyl-[acp] <=> Octanoyl-[acp]. Octanoyl-[acp] + NADP+ <=> trans-Oct-2-enoyl-[acp] + NADPH + H+ (R04959, EC 2.3.1.85, 1.3.1.-). Catalysed by fatty acid synthase, animal type: FASN1, 125054060, FASN3, 125063045; mitochondrial enoyl-[acyl-carrier protein] reductase / trans-2-enoyl-CoA reductase: 125060663.
(13) Octanoyl-[acp] + Malonyl-[acyl-carrier protein] <=> 3-Oxodecanoyl-[acp]. Octanoyl-[acp] + Malonyl-[acyl-carrier protein] <=> 3-Oxodecanoyl-[acp] + CO2 + Acyl-carrier protein (R04960, EC 2.3.1.179, 2.3.1.85). Catalysed by fatty acid synthase, animal type: FASN1, 125054060, FASN3, 125063045; 3-oxoacyl-[acyl-carrier-protein] synthase II: 125054766.
(14) 3-Oxodecanoyl-[acp] <=> (3R)-3-Hydroxydecanoyl-[acyl-carrier protein]. (3R)-3-Hydroxydecanoyl-[acyl-carrier protein] + NADP+ <=> 3-Oxodecanoyl-[acp] + NADPH (R04534, EC 2.3.1.85). Catalysed by fatty acid synthase, animal type: FASN1, 125054060, FASN3, 125063045.
(15) (3R)-3-Hydroxydecanoyl-[acyl-carrier protein] <=> trans-Dec-2-enoyl-[acp]. (3R)-3-Hydroxydecanoyl-[acyl-carrier protein] <=> trans-Dec-2-enoyl-[acp] + H2O (R04535, EC 2.3.1.85). Catalysed by fatty acid synthase, animal type: FASN1, 125054060, FASN3, 125063045.
(16) trans-Dec-2-enoyl-[acp] <=> Decanoyl-[acp]. Decanoyl-[acp] + NADP+ <=> trans-Dec-2-enoyl-[acp] + NADPH + H+ (R04962, EC 2.3.1.85, 1.3.1.-). Catalysed by fatty acid synthase, animal type: FASN1, 125054060, FASN3, 125063045; mitochondrial enoyl-[acyl-carrier protein] reductase / trans-2-enoyl-CoA reductase: 125060663.
(17) Decanoyl-[acp] + Malonyl-[acyl-carrier protein] <=> 3-Oxododecanoyl-[acp]. Decanoyl-[acp] + Malonyl-[acyl-carrier protein] <=> 3-Oxododecanoyl-[acp] + CO2 + Acyl-carrier protein (R04963, EC 2.3.1.179, 2.3.1.85). Catalysed by fatty acid synthase, animal type: FASN1, 125054060, FASN3, 125063045; 3-oxoacyl-[acyl-carrier-protein] synthase II: 125054766.
(18) 3-Oxododecanoyl-[acp] <=> (3R)-3-Hydroxydodecanoyl-[acyl-carrier protein]. (3R)-3-Hydroxydodecanoyl-[acyl-carrier protein] + NADP+ <=> 3-Oxododecanoyl-[acp] + NADPH + H+ (R04964, EC 2.3.1.85). Catalysed by fatty acid synthase, animal type: FASN1, 125054060, FASN3, 125063045.
(19) (3R)-3-Hydroxydodecanoyl-[acyl-carrier protein] <=> trans-Dodec-2-enoyl-[acp]. (3R)-3-Hydroxydodecanoyl-[acyl-carrier protein] <=> trans-Dodec-2-enoyl-[acp] + H2O (R04965, EC 2.3.1.85). Catalysed by fatty acid synthase, animal type: FASN1, 125054060, FASN3, 125063045.
(20) trans-Dodec-2-enoyl-[acp] <=> Dodecanoyl-[acyl-carrier protein]. Dodecanoyl-[acyl-carrier protein] + NADP+ <=> trans-Dodec-2-enoyl-[acp] + NADPH + H+ (R04725, EC 2.3.1.85, 1.3.1.-). Catalysed by fatty acid synthase, animal type: FASN1, 125054060, FASN3, 125063045; mitochondrial enoyl-[acyl-carrier protein] reductase / trans-2-enoyl-CoA reductase: 125060663.
(21) Dodecanoyl-[acyl-carrier protein] + Malonyl-[acyl-carrier protein] <=> 3-Oxotetradecanoyl-[acp]. Dodecanoyl-[acyl-carrier protein] + Malonyl-[acyl-carrier protein] <=> 3-Oxotetradecanoyl-[acp] + CO2 + Acyl-carrier protein (R04726, EC 2.3.1.179, 2.3.1.85). Catalysed by fatty acid synthase, animal type: FASN1, 125054060, FASN3, 125063045; 3-oxoacyl-[acyl-carrier-protein] synthase II: 125054766.
(22) 3-Oxotetradecanoyl-[acp] <=> (3R)-3-Hydroxytetradecanoyl-[acyl-carrier protein]. (3R)-3-Hydroxytetradecanoyl-[acyl-carrier protein] + NADP+ <=> 3-Oxotetradecanoyl-[acp] + NADPH + H+ (R04566, EC 2.3.1.85). Catalysed by fatty acid synthase, animal type: FASN1, 125054060, FASN3, 125063045.
(23) (3R)-3-Hydroxytetradecanoyl-[acyl-carrier protein] <=> trans-Tetradec-2-enoyl-[acp]. (3R)-3-Hydroxytetradecanoyl-[acyl-carrier protein] <=> trans-Tetradec-2-enoyl-[acp] + H2O (R04568, EC 2.3.1.85). Catalysed by fatty acid synthase, animal type: FASN1, 125054060, FASN3, 125063045.
(24) trans-Tetradec-2-enoyl-[acp] <=> Tetradecanoyl-[acp]. Tetradecanoyl-[acp] + NADP+ <=> trans-Tetradec-2-enoyl-[acp] + NADPH + H+ (R04967, EC 2.3.1.85, 1.3.1.-). Catalysed by fatty acid synthase, animal type: FASN1, 125054060, FASN3, 125063045; mitochondrial enoyl-[acyl-carrier protein] reductase / trans-2-enoyl-CoA reductase: 125060663.
(25) Tetradecanoyl-[acp] + Malonyl-[acyl-carrier protein] <=> 3-Oxohexadecanoyl-[acp]. Tetradecanoyl-[acp] + Malonyl-[acyl-carrier protein] <=> 3-Oxohexadecanoyl-[acp] + CO2 + Acyl-carrier protein (R04968, EC 2.3.1.179, 2.3.1.85). Catalysed by fatty acid synthase, animal type: FASN1, 125054060, FASN3, 125063045; 3-oxoacyl-[acyl-carrier-protein] synthase II: 125054766.
(26) 3-Oxohexadecanoyl-[acp] <=> (3R)-3-Hydroxypalmitoyl-[acyl-carrier protein]. (3R)-3-Hydroxypalmitoyl-[acyl-carrier protein] + NADP+ <=> 3-Oxohexadecanoyl-[acp] + NADPH + H+ (R04543, EC 2.3.1.85). Catalysed by fatty acid synthase, animal type: FASN1, 125054060, FASN3, 125063045.
(27) (3R)-3-Hydroxypalmitoyl-[acyl-carrier protein] <=> trans-Hexadec-2-enoyl-[acp]. (3R)-3-Hydroxypalmitoyl-[acyl-carrier protein] <=> trans-Hexadec-2-enoyl-[acp] + H2O (R04544, EC 2.3.1.85). Catalysed by fatty acid synthase, animal type: FASN1, 125054060, FASN3, 125063045.
(28) trans-Hexadec-2-enoyl-[acp] <=> Hexadecanoyl-[acp]. Hexadecanoyl-[acp] + NADP+ <=> trans-Hexadec-2-enoyl-[acp] + NADPH + H+ (R04970, EC 2.3.1.85, 1.3.1.-). Catalysed by fatty acid synthase, animal type: FASN1, 125054060, FASN3, 125063045; mitochondrial enoyl-[acyl-carrier protein] reductase / trans-2-enoyl-CoA reductase: 125060663.

[beta-Oxidation (module M00087, complete in this genome)]
(1) Palmitoyl-CoA <=> trans-Hexadec-2-enoyl-CoA. Palmitoyl-CoA + FAD <=> trans-Hexadec-2-enoyl-CoA + FADH2 (R01279, EC 1.3.3.6, 1.3.8.7, 1.3.8.9). Catalysed by acyl-CoA oxidase: 125054536, Acox3 (125054568), ACOX1 (125059492), 125059651, 125059797, 125059913; acyl-CoA dehydrogenase: Mcad (125062195); very long chain acyl-CoA dehydrogenase: Acadvl (125059555).
(2) trans-Hexadec-2-enoyl-CoA <=> (S)-3-Hydroxyhexadecanoyl-CoA. (S)-3-Hydroxyhexadecanoyl-CoA <=> trans-Hexadec-2-enoyl-CoA + H2O (R04738, EC 4.2.1.17). Catalysed by enoyl-CoA hydratase: Echs1 (125057894); enoyl-CoA hydratase / long-chain 3-hydroxyacyl-CoA dehydrogenase: Mtpalpha (125056541).
(3) (S)-3-Hydroxyhexadecanoyl-CoA <=> 3-Oxopalmitoyl-CoA. (S)-3-Hydroxyhexadecanoyl-CoA + NAD+ <=> 3-Oxopalmitoyl-CoA + NADH + H+ (R04737, EC 1.1.1.211, 1.1.1.35). Catalysed by 3-hydroxyacyl-CoA dehydrogenase: 3HCD (125060610), 125060611; enoyl-CoA hydratase / long-chain 3-hydroxyacyl-CoA dehydrogenase: Mtpalpha.
(4) 3-Oxopalmitoyl-CoA <=> Tetradecanoyl-CoA + Acetyl-CoA. Tetradecanoyl-CoA + Acetyl-CoA <=> CoA + 3-Oxopalmitoyl-CoA (R03991, EC 2.3.1.16). Catalysed by acetyl-CoA acyltransferase 2: 125057069, yip2 (125057070), 125057410; acetyl-CoA acyltransferase: Mtpbeta (125050655).
(5) Tetradecanoyl-CoA <=> trans-Tetradec-2-enoyl-CoA. Tetradecanoyl-CoA + FAD <=> trans-Tetradec-2-enoyl-CoA + FADH2 (R03990, EC 1.3.3.6, 1.3.8.7, 1.3.8.9). Catalysed by acyl-CoA oxidase: 125054536, Acox3, ACOX1, 125059651, 125059797, 125059913; acyl-CoA dehydrogenase: Mcad; very long chain acyl-CoA dehydrogenase: Acadvl.
(6) trans-Tetradec-2-enoyl-CoA <=> (S)-3-Hydroxytetradecanoyl-CoA. (S)-3-Hydroxytetradecanoyl-CoA <=> trans-Tetradec-2-enoyl-CoA + H2O (R04740, EC 4.2.1.17). Catalysed by enoyl-CoA hydratase: Echs1; enoyl-CoA hydratase / long-chain 3-hydroxyacyl-CoA dehydrogenase: Mtpalpha.
(7) (S)-3-Hydroxytetradecanoyl-CoA <=> 3-Oxotetradecanoyl-CoA. (S)-3-Hydroxytetradecanoyl-CoA + NAD+ <=> 3-Oxotetradecanoyl-CoA + NADH (R04739, EC 1.1.1.211, 1.1.1.35). Catalysed by 3-hydroxyacyl-CoA dehydrogenase: 3HCD, 125060611; enoyl-CoA hydratase / long-chain 3-hydroxyacyl-CoA dehydrogenase: Mtpalpha.
(8) 3-Oxotetradecanoyl-CoA <=> Lauroyl-CoA + Acetyl-CoA. Lauroyl-CoA + Acetyl-CoA <=> CoA + 3-Oxotetradecanoyl-CoA (R03858, EC 2.3.1.16). Catalysed by acetyl-CoA acyltransferase 2: 125057069, yip2, 125057410; acetyl-CoA acyltransferase: Mtpbeta.
(9) Lauroyl-CoA <=> 2-trans-Dodecenoyl-CoA. Lauroyl-CoA + FAD <=> 2-trans-Dodecenoyl-CoA + FADH2 (R03857, EC 1.3.3.6, 1.3.8.7). Catalysed by acyl-CoA oxidase: 125054536, Acox3, ACOX1, 125059651, 125059797, 125059913; acyl-CoA dehydrogenase: Mcad.
(10) 2-trans-Dodecenoyl-CoA <=> (S)-3-Hydroxydodecanoyl-CoA. (S)-3-Hydroxydodecanoyl-CoA <=> 2-trans-Dodecenoyl-CoA + H2O (R04170, EC 4.2.1.17). Catalysed by enoyl-CoA hydratase: Echs1; enoyl-CoA hydratase / long-chain 3-hydroxyacyl-CoA dehydrogenase: Mtpalpha.
(11) (S)-3-Hydroxydodecanoyl-CoA <=> 3-Oxododecanoyl-CoA. (S)-3-Hydroxydodecanoyl-CoA + NAD+ <=> 3-Oxododecanoyl-CoA + NADH + H+ (R04741, EC 1.1.1.211, 1.1.1.35). Catalysed by 3-hydroxyacyl-CoA dehydrogenase: 3HCD, 125060611; enoyl-CoA hydratase / long-chain 3-hydroxyacyl-CoA dehydrogenase: Mtpalpha.
(12) 3-Oxododecanoyl-CoA <=> Decanoyl-CoA + Acetyl-CoA. Decanoyl-CoA + Acetyl-CoA <=> CoA + 3-Oxododecanoyl-CoA (R04742, EC 2.3.1.16). Catalysed by acetyl-CoA acyltransferase 2: 125057069, yip2, 125057410; acetyl-CoA acyltransferase: Mtpbeta.
(13) Decanoyl-CoA <=> trans-Dec-2-enoyl-CoA. Decanoyl-CoA + FAD <=> trans-Dec-2-enoyl-CoA + FADH2 (R04754, EC 1.3.3.6, 1.3.8.7). Catalysed by acyl-CoA oxidase: 125054536, Acox3, ACOX1, 125059651, 125059797, 125059913; acyl-CoA dehydrogenase: Mcad.
(14) trans-Dec-2-enoyl-CoA <=> (S)-Hydroxydecanoyl-CoA. (S)-Hydroxydecanoyl-CoA <=> trans-Dec-2-enoyl-CoA + H2O (R04744, EC 4.2.1.17). Catalysed by enoyl-CoA hydratase: Echs1; enoyl-CoA hydratase / long-chain 3-hydroxyacyl-CoA dehydrogenase: Mtpalpha.
(15) (S)-Hydroxydecanoyl-CoA <=> 3-Oxodecanoyl-CoA. (S)-Hydroxydecanoyl-CoA + NAD+ <=> 3-Oxodecanoyl-CoA + NADH + H+ (R04743, EC 1.1.1.211, 1.1.1.35). Catalysed by 3-hydroxyacyl-CoA dehydrogenase: 3HCD, 125060611; enoyl-CoA hydratase / long-chain 3-hydroxyacyl-CoA dehydrogenase: Mtpalpha.
(16) 3-Oxodecanoyl-CoA <=> Octanoyl-CoA + Acetyl-CoA. Octanoyl-CoA + Acetyl-CoA <=> CoA + 3-Oxodecanoyl-CoA (R03778, EC 2.3.1.16). Catalysed by acetyl-CoA acyltransferase 2: 125057069, yip2, 125057410; acetyl-CoA acyltransferase: Mtpbeta.
(17) Octanoyl-CoA <=> trans-Oct-2-enoyl-CoA. Octanoyl-CoA + FAD <=> trans-Oct-2-enoyl-CoA + FADH2 (R03777, EC 1.3.3.6, 1.3.8.7). Catalysed by acyl-CoA oxidase: 125054536, Acox3, ACOX1, 125059651, 125059797, 125059913; acyl-CoA dehydrogenase: Mcad.
(18) trans-Oct-2-enoyl-CoA <=> (S)-3-Hydroxyoctanoyl-CoA. (S)-3-Hydroxyoctanoyl-CoA <=> trans-Oct-2-enoyl-CoA + H2O (R04746, EC 4.2.1.17). Catalysed by enoyl-CoA hydratase: Echs1; enoyl-CoA hydratase / long-chain 3-hydroxyacyl-CoA dehydrogenase: Mtpalpha.
(19) (S)-3-Hydroxyoctanoyl-CoA <=> 3-Oxooctanoyl-CoA. (S)-3-Hydroxyoctanoyl-CoA + NAD+ <=> 3-Oxooctanoyl-CoA + NADH + H+ (R04745, EC 1.1.1.211, 1.1.1.35). Catalysed by 3-hydroxyacyl-CoA dehydrogenase: 3HCD, 125060611; enoyl-CoA hydratase / long-chain 3-hydroxyacyl-CoA dehydrogenase: Mtpalpha.
(20) 3-Oxooctanoyl-CoA <=> Hexanoyl-CoA + Acetyl-CoA. Hexanoyl-CoA + Acetyl-CoA <=> CoA + 3-Oxooctanoyl-CoA (R04747, EC 2.3.1.16). Catalysed by acetyl-CoA acyltransferase 2: 125057069, yip2, 125057410; acetyl-CoA acyltransferase: Mtpbeta.
(21) Hexanoyl-CoA <=> trans-Hex-2-enoyl-CoA. Hexanoyl-CoA + FAD <=> trans-Hex-2-enoyl-CoA + FADH2 (R04751, EC 1.3.3.6, 1.3.8.1, 1.3.8.5, 1.3.8.7). Catalysed by acyl-CoA oxidase: 125054536, Acox3, ACOX1, 125059651, 125059797, 125059913; butyryl-CoA dehydrogenase: Arc42 (125054129); acyl-CoA dehydrogenase: Mcad; short-chain 2-methylacyl-CoA dehydrogenase: Acade (125052302).
(22) trans-Hex-2-enoyl-CoA <=> (S)-Hydroxyhexanoyl-CoA. (S)-Hydroxyhexanoyl-CoA <=> trans-Hex-2-enoyl-CoA + H2O (R04749, EC 4.2.1.17). Catalysed by enoyl-CoA hydratase: Echs1; enoyl-CoA hydratase / long-chain 3-hydroxyacyl-CoA dehydrogenase: Mtpalpha.
(23) (S)-Hydroxyhexanoyl-CoA <=> 3-Oxohexanoyl-CoA. (S)-Hydroxyhexanoyl-CoA + NAD+ <=> 3-Oxohexanoyl-CoA + NADH + H+ (R04748, EC 1.1.1.211, 1.1.1.35). Catalysed by 3-hydroxyacyl-CoA dehydrogenase: 3HCD, 125060611; enoyl-CoA hydratase / long-chain 3-hydroxyacyl-CoA dehydrogenase: Mtpalpha.
(24) 3-Oxohexanoyl-CoA <=> Butanoyl-CoA + Acetyl-CoA. Acetyl-CoA + Butanoyl-CoA <=> CoA + 3-Oxohexanoyl-CoA (R01177, EC 2.3.1.16, 2.3.1.9). Catalysed by acetyl-CoA C-acetyltransferase: 125053751, Acat1 (125058959); acetyl-CoA acyltransferase 2: 125057069, yip2, 125057410; acetyl-CoA acyltransferase: Mtpbeta.
(25) Butanoyl-CoA <=> Crotonoyl-CoA. Butanoyl-CoA + FAD <=> FADH2 + Crotonoyl-CoA (R01175, EC 1.3.3.6, 1.3.8.1, 1.3.8.7). Catalysed by acyl-CoA oxidase: 125054536, Acox3, ACOX1, 125059651, 125059797, 125059913; butyryl-CoA dehydrogenase: Arc42; acyl-CoA dehydrogenase: Mcad; short-chain 2-methylacyl-CoA dehydrogenase: Acade.
(26) Crotonoyl-CoA <=> (S)-3-Hydroxybutanoyl-CoA. (S)-3-Hydroxybutanoyl-CoA <=> Crotonoyl-CoA + H2O (R03026, EC 4.2.1.17). Catalysed by enoyl-CoA hydratase: Echs1; enoyl-CoA hydratase / long-chain 3-hydroxyacyl-CoA dehydrogenase: Mtpalpha.
(27) (S)-3-Hydroxybutanoyl-CoA <=> Acetoacetyl-CoA. (S)-3-Hydroxybutanoyl-CoA + NAD+ <=> Acetoacetyl-CoA + NADH + H+ (R01975, EC 1.1.1.35). Catalysed by 3-hydroxyacyl-CoA dehydrogenase: 3HCD, 125060611.
(28) Acetoacetyl-CoA <=> Acetyl-CoA. 2 Acetyl-CoA <=> CoA + Acetoacetyl-CoA (R00238, EC 2.3.1.16, 2.3.1.9). Catalysed by acetyl-CoA C-acetyltransferase: 125053751, Acat1; acetyl-CoA acyltransferase 2: 125057069, yip2, 125057410; acetyl-CoA acyltransferase: Mtpbeta.

[Fatty acid elongation in mitochondria (module M00085, complete in this genome)]
(1) Acyl-CoA + Acetyl-CoA => 3-Oxoacyl-CoA. Acyl-CoA + Acetyl-CoA <=> CoA + 3-Oxoacyl-CoA (R00391, EC 2.3.1.16). Catalysed by acetyl-CoA acyltransferase 2: 125057069, yip2, 125057410; acetyl-CoA acyltransferase: Mtpbeta.
(2) 3-Oxoacyl-CoA => (3S)-3-Hydroxyacyl-CoA. (3S)-3-Hydroxyacyl-CoA + NAD+ <=> 3-Oxoacyl-CoA + NADH + H+ (R01778, EC 1.1.1.211, 1.1.1.35). Catalysed by 3-hydroxyacyl-CoA dehydrogenase: 3HCD, 125060611; enoyl-CoA hydratase / long-chain 3-hydroxyacyl-CoA dehydrogenase: Mtpalpha.
(3) (3S)-3-Hydroxyacyl-CoA => trans-2,3-Dehydroacyl-CoA. (3S)-3-Hydroxyacyl-CoA <=> trans-2,3-Dehydroacyl-CoA + H2O (R02685, EC 4.2.1.17). Catalysed by enoyl-CoA hydratase: Echs1; enoyl-CoA hydratase / long-chain 3-hydroxyacyl-CoA dehydrogenase: Mtpalpha.
(4) trans-2,3-Dehydroacyl-CoA => Acyl-CoA. Acyl-CoA + NADP+ <=> trans-2,3-Dehydroacyl-CoA + NADPH + H+ (R07162, EC 1.3.1.38). Catalysed by mitochondrial enoyl-[acyl-carrier protein] reductase / trans-2-enoyl-CoA reductase: 125060663.
(5) From the substrate of step 1: Butanoyl-CoA + Acetyl-CoA <=> 3-Oxohexanoyl-CoA. Reaction R01177 (125053751, Acat1, 125057069, yip2, 125057410, Mtpbeta), as in step 24 of module M00087.
(6) 3-Oxohexanoyl-CoA <=> (S)-Hydroxyhexanoyl-CoA. Reaction R04748 (3HCD, 125060611, Mtpalpha), as in step 23 of module M00087.
(7) (S)-Hydroxyhexanoyl-CoA <=> trans-Hex-2-enoyl-CoA. Reaction R04749 (Echs1, Mtpalpha), as in step 22 of module M00087.
(8) trans-Hex-2-enoyl-CoA <=> Hexanoyl-CoA. trans-Hex-2-enoyl-CoA + NADPH + H+ <=> Hexanoyl-CoA + NADP+ (R06985, EC 1.3.1.38). Catalysed by mitochondrial enoyl-[acyl-carrier protein] reductase / trans-2-enoyl-CoA reductase: 125060663.
(9) Hexanoyl-CoA + Acetyl-CoA <=> 3-Oxooctanoyl-CoA. Reaction R04747 (125057069, yip2, 125057410, Mtpbeta), as in step 20 of module M00087.
(10) 3-Oxooctanoyl-CoA <=> (S)-3-Hydroxyoctanoyl-CoA. Reaction R04745 (3HCD, 125060611, Mtpalpha), as in step 19 of module M00087.
(11) (S)-3-Hydroxyoctanoyl-CoA <=> trans-Oct-2-enoyl-CoA. Reaction R04746 (Echs1, Mtpalpha), as in step 18 of module M00087.
(12) trans-Oct-2-enoyl-CoA <=> Octanoyl-CoA. Octanoyl-CoA + NADP+ <=> trans-Oct-2-enoyl-CoA + NADPH + H+ (R03776, EC 1.3.1.38). Catalysed by mitochondrial enoyl-[acyl-carrier protein] reductase / trans-2-enoyl-CoA reductase: 125060663.
(13) Octanoyl-CoA + Acetyl-CoA <=> 3-Oxodecanoyl-CoA. Reaction R03778 (125057069, yip2, 125057410, Mtpbeta), as in step 16 of module M00087.
(14) 3-Oxodecanoyl-CoA <=> (S)-Hydroxydecanoyl-CoA. Reaction R04743 (3HCD, 125060611, Mtpalpha), as in step 15 of module M00087.
(15) (S)-Hydroxydecanoyl-CoA <=> trans-Dec-2-enoyl-CoA. Reaction R04744 (Echs1, Mtpalpha), as in step 14 of module M00087.
(16) trans-Dec-2-enoyl-CoA <=> Decanoyl-CoA. Decanoyl-CoA + NADP+ <=> trans-Dec-2-enoyl-CoA + NADPH + H+ (R04753, EC 1.3.1.38). Catalysed by mitochondrial enoyl-[acyl-carrier protein] reductase / trans-2-enoyl-CoA reductase: 125060663.
(17) Decanoyl-CoA + Acetyl-CoA <=> 3-Oxododecanoyl-CoA. Reaction R04742 (125057069, yip2, 125057410, Mtpbeta), as in step 12 of module M00087.
(18) 3-Oxododecanoyl-CoA <=> (S)-3-Hydroxydodecanoyl-CoA. Reaction R04741 (3HCD, 125060611, Mtpalpha), as in step 11 of module M00087.
(19) (S)-3-Hydroxydodecanoyl-CoA <=> 2-trans-Dodecenoyl-CoA. Reaction R04170 (Echs1, Mtpalpha), as in step 10 of module M00087.
(20) 2-trans-Dodecenoyl-CoA <=> Lauroyl-CoA. Lauroyl-CoA + NADP+ <=> 2-trans-Dodecenoyl-CoA + NADPH + H+ (R03856, EC 1.3.1.38). Catalysed by mitochondrial enoyl-[acyl-carrier protein] reductase / trans-2-enoyl-CoA reductase: 125060663.
(21) Lauroyl-CoA + Acetyl-CoA <=> 3-Oxotetradecanoyl-CoA. Reaction R03858 (125057069, yip2, 125057410, Mtpbeta), as in step 8 of module M00087.
(22) 3-Oxotetradecanoyl-CoA <=> (S)-3-Hydroxytetradecanoyl-CoA. Reaction R04739 (3HCD, 125060611, Mtpalpha), as in step 7 of module M00087.
(23) (S)-3-Hydroxytetradecanoyl-CoA <=> trans-Tetradec-2-enoyl-CoA. Reaction R04740 (Echs1, Mtpalpha), as in step 6 of module M00087.
(24) trans-Tetradec-2-enoyl-CoA <=> Tetradecanoyl-CoA. Tetradecanoyl-CoA + NADP+ <=> trans-Tetradec-2-enoyl-CoA + NADPH + H+ (R03989, EC 1.3.1.38). Catalysed by mitochondrial enoyl-[acyl-carrier protein] reductase / trans-2-enoyl-CoA reductase: 125060663.
(25) Tetradecanoyl-CoA + Acetyl-CoA <=> 3-Oxopalmitoyl-CoA. Reaction R03991 (125057069, yip2, 125057410, Mtpbeta), as in step 4 of module M00087.
(26) 3-Oxopalmitoyl-CoA <=> (S)-3-Hydroxyhexadecanoyl-CoA. Reaction R04737 (3HCD, 125060611, Mtpalpha), as in step 3 of module M00087.
(27) (S)-3-Hydroxyhexadecanoyl-CoA <=> trans-Hexadec-2-enoyl-CoA. Reaction R04738 (Echs1, Mtpalpha), as in step 2 of module M00087.
(28) trans-Hexadec-2-enoyl-CoA <=> Palmitoyl-CoA. Palmitoyl-CoA + NADP+ <=> trans-Hexadec-2-enoyl-CoA + NADPH + H+ (R01278, EC 1.3.1.38). Catalysed by mitochondrial enoyl-[acyl-carrier protein] reductase / trans-2-enoyl-CoA reductase: 125060663.

[Citrate cycle (TCA cycle, Krebs cycle) (module M00009, complete in this genome)]
(1) Acetyl-CoA + Oxaloacetate <=> Citrate. Citrate + CoA <=> Acetyl-CoA + H2O + Oxaloacetate (R00351, EC 2.3.3.1). Catalysed by citrate synthase: kdn (125062315).
(2) Citrate <=> Isocitrate. Citrate <=> cis-Aconitate + H2O (R01325, EC 4.2.1.3). Catalysed by aconitate hydratase: mAcon1 (125051340), 125061200. Then: Isocitrate <=> cis-Aconitate + H2O (R01900, EC 4.2.1.3). Catalysed by aconitate hydratase: mAcon1, 125061200. Alternatively: Citrate <=> Isocitrate (R01324, EC 4.2.1.3). Catalysed by aconitate hydratase: mAcon1, 125061200.
(3) Isocitrate <=> 2-Oxoglutarate. Isocitrate + NADP+ <=> Oxalosuccinate + NADPH + H+ (R01899, EC 1.1.1.42). Catalysed by isocitrate dehydrogenase: Idh (125052944), 125061752. Then: Oxalosuccinate <=> 2-Oxoglutarate + CO2 (R00268, EC 1.1.1.42). Catalysed by isocitrate dehydrogenase: Idh, 125061752. Alternatively: Isocitrate + NADP+ <=> 2-Oxoglutarate + CO2 + NADPH + H+ (R00267, EC 1.1.1.42). Catalysed by isocitrate dehydrogenase: Idh, 125061752. Alternatively: Isocitrate + NAD+ <=> 2-Oxoglutarate + CO2 + NADH + H+ (R00709, EC 1.1.1.41). Catalysed by isocitrate dehydrogenase (NAD+): Idh3a (125050646), Idh3g (125055142), Idh3b (125063532).
(4) 2-Oxoglutarate + Enzyme N6-(lipoyl)lysine => [Dihydrolipoyllysine-residue succinyltransferase] S-succinyldihydrolipoyllysine. 2-Oxoglutarate + Thiamin diphosphate <=> 3-Carboxy-1-hydroxypropyl-ThPP + CO2 (R00621, EC 1.2.4.2). Catalysed by 2-oxoglutarate dehydrogenase E1 component: 125049385, Nc73EF (125055678). Then: 3-Carboxy-1-hydroxypropyl-ThPP + Enzyme N6-(lipoyl)lysine <=> [Dihydrolipoyllysine-residue succinyltransferase] S-succinyldihydrolipoyllysine + Thiamin diphosphate (R03316, EC 1.2.4.2). Catalysed by 2-oxoglutarate dehydrogenase E1 component: 125049385, Nc73EF. Alternatively: 2-Oxoglutarate + Enzyme N6-(lipoyl)lysine <=> [Dihydrolipoyllysine-residue succinyltransferase] S-succinyldihydrolipoyllysine + CO2 (R01700, EC 1.2.4.2). Catalysed by 2-oxoglutarate dehydrogenase E1 component: 125049385, Nc73EF.
(5) [Dihydrolipoyllysine-residue succinyltransferase] S-succinyldihydrolipoyllysine => Succinyl-CoA + Enzyme N6-(dihydrolipoyl)lysine. Succinyl-CoA + Enzyme N6-(dihydrolipoyl)lysine <=> CoA + [Dihydrolipoyllysine-residue succinyltransferase] S-succinyldihydrolipoyllysine (R02570, EC 2.3.1.61). Catalysed by 2-oxoglutarate dehydrogenase E2 component (dihydrolipoamide succinyltransferase): 125058106, 125058322.
(6) Enzyme N6-(dihydrolipoyl)lysine <=> Enzyme N6-(lipoyl)lysine. Enzyme N6-(dihydrolipoyl)lysine + NAD+ <=> Enzyme N6-(lipoyl)lysine + NADH + H+ (R07618, EC 1.8.1.4). Catalysed by dihydrolipoyl dehydrogenase: DLDH (125051057).
(7) Succinyl-CoA <=> Succinate. GTP + Succinate + CoA <=> GDP + Orthophosphate + Succinyl-CoA (R00432, EC 6.2.1.4). Catalysed by succinyl-CoA synthetase alpha subunit: Scsalpha1 (125053489); succinyl-CoA synthetase beta subunit: ScsbetaG (125056016), ScsbetaA (125061743). Alternatively: ITP + Succinate + CoA <=> IDP + Orthophosphate + Succinyl-CoA (R00727, EC 6.2.1.4). Catalysed by succinyl-CoA synthetase alpha subunit: Scsalpha1; succinyl-CoA synthetase beta subunit: ScsbetaG, ScsbetaA.
(8) Succinate <=> Fumarate. Quinone + Succinate <=> Hydroquinone + Fumarate (R02164, EC 1.3.5.1). Catalysed by succinate dehydrogenase (ubiquinone) flavoprotein subunit: SdhA (125060688), 125062867; succinate dehydrogenase (ubiquinone) iron-sulfur subunit: 125051795, SdhB (125063492); succinate dehydrogenase (ubiquinone) cytochrome b560 subunit: 125052452; succinate dehydrogenase (ubiquinone) membrane anchor subunit: SdhD (125054403).
(9) Fumarate <=> (S)-Malate. (S)-Malate <=> Fumarate + H2O (R01082, EC 4.2.1.2). Catalysed by fumarate hydratase, class II: 125060507.
(10) (S)-Malate <=> Oxaloacetate. (S)-Malate + NAD+ <=> Oxaloacetate + NADH + H+ (R00342, EC 1.1.1.37). Catalysed by malate dehydrogenase: Mdh1 (125055018); malate dehydrogenase: 125053888, Mdh2 (125057814), 125063612.

[Pentose phosphate pathway (Pentose phosphate cycle) (module M00004, complete in this genome)]
(1) beta-D-Glucose 6-phosphate <=> D-Glucono-1,5-lactone 6-phosphate. beta-D-Glucose 6-phosphate + NADP+ <=> D-Glucono-1,5-lactone 6-phosphate + NADPH + H+ (R02736, EC 1.1.1.363, 1.1.1.49). Catalysed by glucose-6-phosphate 1-dehydrogenase: Zw (125053025). Alternatively: beta-D-Glucose 6-phosphate + NAD+ <=> D-Glucono-1,5-lactone 6-phosphate + NADH + H+ (R10907, EC 1.1.1.363). Catalysed by glucose-6-phosphate 1-dehydrogenase: Zw.
(2) D-Glucono-1,5-lactone 6-phosphate <=> 6-Phospho-D-gluconate. D-Glucono-1,5-lactone 6-phosphate + H2O <=> 6-Phospho-D-gluconate (R02035, EC 3.1.1.31). Catalysed by 6-phosphogluconolactonase: 6pgl (125052891).
(3) 6-Phospho-D-gluconate <=> D-Ribulose 5-phosphate. 6-Phospho-D-gluconate + NADP+ <=> D-Ribulose 5-phosphate + CO2 + NADPH + H+ (R01528, EC 1.1.1.44). Catalysed by 6-phosphogluconate dehydrogenase: Pgd (125062244). Alternatively: 6-Phospho-D-gluconate + NAD+ <=> D-Ribulose 5-phosphate + CO2 + NADH + H+ (R10221, EC 1.1.1.343). Catalysed by 6-phosphogluconate dehydrogenase: Pgd.
(4) D-Ribulose 5-phosphate <=> D-Xylulose 5-phosphate (R01529, EC 5.1.3.1). Catalysed by ribulose-phosphate 3-epimerase: Rpe (125063362).
(5) From the product of step 3: D-Ribulose 5-phosphate <=> D-Ribose 5-phosphate. D-Ribose 5-phosphate <=> D-Ribulose 5-phosphate (R01056, EC 5.3.1.6). Catalysed by ribose 5-phosphate isomerase A: Rpi (125061163).
(6) D-Ribose 5-phosphate + D-Xylulose 5-phosphate <=> Sedoheptulose 7-phosphate + D-Glyceraldehyde 3-phosphate. Sedoheptulose 7-phosphate + D-Glyceraldehyde 3-phosphate <=> D-Ribose 5-phosphate + D-Xylulose 5-phosphate (R01641, EC 2.2.1.1). Catalysed by transketolase: 125051480.
(7) Sedoheptulose 7-phosphate + D-Glyceraldehyde 3-phosphate <=> D-Erythrose 4-phosphate + D-Fructose 6-phosphate (R08575, EC 2.2.1.2). Catalysed by transaldolase: Taldo (125061262).
(8) D-Erythrose 4-phosphate + D-Xylulose 5-phosphate <=> D-Fructose 6-phosphate + D-Glyceraldehyde 3-phosphate. D-Fructose 6-phosphate + D-Glyceraldehyde 3-phosphate <=> D-Erythrose 4-phosphate + D-Xylulose 5-phosphate (R01067, EC 2.2.1.1). Catalysed by transketolase: 125051480.
(9) D-Fructose 6-phosphate <=> alpha-D-Glucose 6-phosphate. alpha-D-Glucose 6-phosphate <=> D-Fructose 6-phosphate (R13199, EC 5.3.1.9). Catalysed by glucose-6-phosphate isomerase: Pgi (125050185).
(10) alpha-D-Glucose 6-phosphate <=> beta-D-Glucose 6-phosphate (R02739, EC 5.1.3.15, 5.3.1.9). Catalysed by glucose-6-phosphate 1-epimerase: 125059976; glucose-6-phosphate isomerase: Pgi.

[Glycolysis (Embden-Meyerhof pathway), glucose => pyruvate (module M00001, complete in this genome)]
(1) alpha-D-Glucose <=> alpha-D-Glucose 6-phosphate. ATP + alpha-D-Glucose <=> ADP + alpha-D-Glucose 6-phosphate (R01786, EC 2.7.1.1). Catalysed by hexokinase: Hex-A (125063007). Alternatively: alpha-D-Glucose + ADP <=> alpha-D-Glucose 6-phosphate + AMP (R09085, EC 2.7.1.147). Catalysed by ADP-dependent glucokinase: 125051647.
(2) alpha-D-Glucose 6-phosphate <=> D-Fructose 6-phosphate. Reaction R13199 (Pgi), as in step 9 of module M00004.
(3) D-Fructose 6-phosphate <=> D-Fructose 1,6-bisphosphate. ATP + D-Fructose 6-phosphate <=> ADP + D-Fructose 1,6-bisphosphate (R00756, EC 2.7.1.11). Catalysed by 6-phosphofructokinase 1: Pfk (125063322).
(4) D-Fructose 1,6-bisphosphate <=> Glycerone phosphate + D-Glyceraldehyde 3-phosphate (R01068, EC 4.1.2.13). Catalysed by fructose-bisphosphate aldolase, class I: 125053798, Ald1 (125055742).
(5) Glycerone phosphate <=> D-Glyceraldehyde 3-phosphate. D-Glyceraldehyde 3-phosphate <=> Glycerone phosphate (R01015, EC 5.3.1.1). Catalysed by triosephosphate isomerase (TIM): Tpi (125050482).
